Cardiolipin Biosynthesis CL(18:4(6Z,9Z,12Z,15Z)/16:1(9Z)/22:5(4Z,7Z,10Z,13Z,16Z)/20:2(11Z,14Z)) (SMP0219400)

Organism: Homo sapiens
Category: Metabolite Pathway / Metabolic

Summary:
Cardiolipin (CL) is an important component of the inner mitochondrial membrane where it constitutes about 20% of the total lipid composition. It is essential for the optimal function of numerous enzymes that are involved in mitochondrial energy metabolism (Wikipedia). Cardiolipin biosynthesis occurs mainly in the mitochondria, but there also exists an alternative synthesis route for CDP-diacylglycerol that takes place in the endoplasmic reticulum. This second route may supplement this pathway. All membrane-localized enzymes are coloured dark green in the image. First, dihydroxyacetone phosphate (or glycerone phosphate) from glycolysis is used by the cytosolic enzyme glycerol-3-phosphate dehydrogenase [NAD(+)] to synthesize sn-glycerol 3-phosphate. Second, the mitochondrial outer membrane enzyme glycerol-3-phosphate acyltransferase esterifies an acyl-group to the sn-1 position of sn-glycerol 3-phosphate to form 1-acyl-sn-glycerol 3-phosphate (lysophosphatidic acid or LPA). Third, the enzyme 1-acyl-sn-glycerol-3-phosphate acyltransferase converts LPA into phosphatidic acid (PA or 1,2-diacyl-sn-glycerol 3-phosphate) by esterifying an acyl-group to the sn-2 position of the glycerol backbone. PA is then transferred to the inner mitochondrial membrane to continue cardiolipin synthesis. Fourth, magnesium-dependent phosphatidate cytidylyltransferase catalyzes the conversion of PA into CDP-diacylglycerol. Fifth, CDP-diacylglycerol--glycerol-3-phosphate 3-phosphatidyltransferase synthesizes phosphatidylglycerophosphate (PGP). Sixth, phosphatidylglycerophosphatase and protein-tyrosine phosphatase dephosphorylates PGP to form phosphatidylglycerol (PG). Last, cardiolipin synthase catalyzes the synthesis of cardiolipin by transferring a phosphatidyl group from a second CDP-diacylglycerol to PG. It requires a divalent metal cation cofactor.

Proteins:
Glycerol-3-phosphate dehydrogenase [NAD(+)], cytoplasmic (GPD1, P21695); 1-Acyl-sn-glycerol-3-phosphate acyltransferase epsilon (AGPAT5, Q9NUQ2); Phosphatidate cytidylyltransferase 2 (CDS2, O95674); CDP-diacylglycerol--glycerol-3-phosphate 3-phosphatidyltransferase, mitochondrial (PGS1, Q32NB8); Phosphatidylglycerophosphatase and protein-tyrosine phosphatase 1 (PTPMT1, Q8WUK0); Cardiolipin synthase (CRLS1, Q9UJA2); Glycerol-3-phosphate acyltransferase

Genes in the diagram:
GPAM

Metabolites:
Coenzyme A; Cytidine monophosphate; Cytidine triphosphate; Dihydroxyacetone phosphate; Glycerol 3-phosphate; Hydrogen Ion; LysoPA(18:4(6Z,9Z,12Z,15Z)/0:0); NAD; NADH; PA(18:4(6Z,9Z,12Z,15Z)/16:1(9Z)); Palmitoleyl-CoA; PG(16:0/16:0); Phosphate; Pyrophosphate; Stearidonoyl-CoA; Water

Reactions among these elements:
1. Dihydroxyacetone phosphate + NADH => Glycerol 3-phosphate + NAD; catalysed by Glycerol-3-phosphate dehydrogenase [NAD(+)], cytoplasmic (GPD1)
2. Stearidonoyl-CoA + Glycerol 3-phosphate => Coenzyme A + LysoPA(18:4(6Z,9Z,12Z,15Z)/0:0); catalysed by Glycerol-3-phosphate acyltransferase (GPAM)

References:
PMID 16678169, PMID 21173190, PMID 22409430, PMID 18238778, PMID 16460752, PMID 24549054, PMID 7772607, PMID 14702039, PMID 17974005